One subsystem of SRR9220395.asm1 (Gibbons-Lab/2021_microbiome_course_data), a genome-scale metabolic model of an organism or community that the file does not name: 4 reactions and 2 genes.
The model file names no subsystems; reactions are grouped by the subsystem or pathway that their identifiers have in BiGG, VMH, KEGG or MetaCyc, so a group may be only a fragment of its pathway.

- ATP + Propionate (n-C3:0) <=> Propionyladenylate + Diphosphate in the cytosol. APAT_1, encoded by k141_185_54.
- CoA + Propionyladenylate <=> AMP + Propanoyl-CoA in the cytosol. PACPT_1, encoded by k141_185_54.
- ATP + Bicarbonate + Propanoyl-CoA => ADP + H+ + (S)-Methylmalonyl-CoA + Phosphate in the cytosol. Propionyl-CoA carboxylase (EC 6.4.1.3), encoded by k141_68_34.
- CoA + (S)-Methylmalonate semialdehyde + NAD+ => CO2 + NADH + Propanoyl-CoA in the cytosol. (S)-Methylmalonate semialdehyde:NAD+ oxidoreductase (CoA-propanoylating) (EC 1.2.1.27), no gene assigned.

Subsystem: Propanoate metabolism